Path2Models BMID000000141845: Glutathione metabolism
Organism: Chloracidobacterium thermophilum (strain B)
13 reactions and 18 genes.
The model assigns no subsystems; reactions are grouped by the KEGG pathway of their KEGG reaction, so a group may be only a fragment of its pathway. Arrows are two-way because the pipeline did not curate directions.

1. 6-phospho-D-gluconate:NADP+ 2-oxidoreductase (decarboxylating), EC 1.1.1.-, 1.1.1.44
   CO(2) + D-ribulose 5-phosphate(2-) + NADPH ⇌ 6-phosphonatooxy-D-gluconate + NADP(+)  (intracellular)
   Genes: Cabther_A1296 or MetaCyc_GHDQ_1296_MONOMER

2. D-glucose-6-phosphate:NADP+ 1-oxidoreductase, EC 1.1.1.49
   H(+) + 6-O-phosphono-D-glucono-1,5-lactone + NADPH ⇌ NADP(+) + beta-D-glucose 6-phosphate(2-)  (intracellular)
   Genes: Cabther_A1297 or MetaCyc_GHDQ_1297_MONOMER or MetaCyc_GHDQ_1298_MONOMER

3. Isocitrate:NADP+ oxidoreductase (decarboxylating), EC 1.1.1.42
   CO(2) + 2-oxoglutarate + NADPH ⇌ NADP(+) + isocitrate(3-)  (intracellular)
   Genes: Cabther_A1903 or Cabther_B0391

4. glutathione:NADP+ oxidoreductase, EC 1.6.4.2, 1.8.1.7
   H(+) + glutathione disulfide(2-) + NADPH ⇌ NADP(+) + 2 glutathione  (intracellular)
   Genes: MetaCyc_GHDQ_2232_MONOMER

5. glutathione:hydrogen-peroxide oxidoreductase, EC 1.11.1.9
   hydrogen peroxide + 2 glutathione ⇌ glutathione disulfide(2-) + 2 H2O  (intracellular)
   Genes: Cabther_A1435 or MetaCyc_GHDQ_1435_MONOMER

6. glutathione:lipid-hydroperoxide oxidoreductase, EC 1.11.1.12
   lipid + glutathione disulfide(2-) + 2 H2O ⇌ alkyl hydroperoxide + 2 glutathione  (intracellular)
   Genes: MetaCyc_GHDQ_1435_MONOMER

7. glutathione gamma-glutamylaminopeptidase, EC 2.3.2.2, 3.4.11.4, 3.4.19.13
   H2O + glutathione ⇌ L-cysteinylglycine + L-glutamate  (intracellular)
   Genes: Cabther_B0575 or Cabther_B0577

8. L-cysteinylglycine dipeptidase, EC 3.4.11.1, 3.4.11.2, 3.4.11.23, 3.4.13.-, 3.4.13.18, 3.4.13.3
   H2O + L-cysteinylglycine ⇌ glycine + L-cysteine zwitterion  (intracellular)
   Genes: Cabther_A1467 or Cabther_A1581 or Cabther_A1985 or MetaCyc_GHDQ_1581_MONOMER

9. R04951, EC 3.4.11.1, 3.4.11.2, 3.4.11.23, 3.4.13.-
   H2O + R-S-Cysteinylglycine ⇌ S-alkyl-L-cysteine + glycine  (intracellular)
   Genes: Cabther_A1467 or Cabther_A1581 or Cabther_A1985

10. glutathione:L-amino-acid 5-glutamyltransferase, EC 2.3.2.2
   H(+) + an L-amino acid + glutathione ⇌ 5-L-glutamyl amino acid + L-cysteinylglycine  (intracellular)
   Genes: Cabther_B0575 or Cabther_B0577 or MetaCyc_GHDQ_2848_MONOMER or MetaCyc_GHDQ_2850_MONOMER

11. (5-L-Glutamyl)-L-amino-acid 5-glutamyltransferase (cyclizing), EC 2.3.2.4
   H(+) + an L-amino acid + 5-oxo-L-prolinate ⇌ 5-L-glutamyl amino acid  (intracellular)

12. (5-Glutamyl)-peptide:amino-acid 5-glutamyltransferase, EC 2.3.2.2
   H2O + R-S-Glutathione ⇌ H(+) + R-S-Cysteinylglycine + L-glutamate  (intracellular)
   Genes: Cabther_B0575 or Cabther_B0577

13. 5-oxo-L-proline amidohydrolase (ATP-hydrolysing), EC 3.5.2.9
   2 H2O + ATP + 5-oxo-L-prolinate ⇌ H(+) + ADP + L-glutamate + phosphate  (intracellular)